AGORA2 Staphylococcus aureus M0695: Glycolysis/gluconeogenesis
Organism: Staphylococcus aureus M0695
33 reactions and 33 genes.

1. 6-phospho-beta-glucosidase, EC 3.2.1.86
   H2O + Salicin 6-phosphate -> 2-(Hydroxymethyl)phenol + D-Glucose 6-phosphate  (cytosol)
   Genes: B461_RS05220

2. alpha-D-Glucose 6-phosphate ketol-isomerase, EC 5.3.1.9
   D-Glucose 6-phosphate <-> beta-D-glucose 6-phosphate  (cytosol)
   Genes: B461_RS12440

3. beta-D-Glucose 6-phosphate ketol-isomerase, EC 5.3.1.9
   beta-D-glucose 6-phosphate <-> D-Fructose 6-phosphate  (cytosol)
   Genes: B461_RS12440

4. Phosphofructokinase, EC 2.7.1.11
   ATP + D-Fructose 6-phosphate -> ADP + D-Fructose 1,6-bisphosphate + H+  (cytosol)
   Genes: 1213725.3.1595_22.peg

5. Fructose-Bisphosphate Aldolase, EC 4.1.2.13
   D-Fructose 1,6-bisphosphate <-> Dihydroxyacetone phosphate + Glyceraldehyde 3-phosphate  (cytosol)
   Genes: 1213725.3.2047_5.peg or 1213725.3.2521_4.peg

6. Triose-Phosphate Isomerase, EC 5.3.1.1
   Dihydroxyacetone phosphate <-> Glyceraldehyde 3-phosphate  (cytosol)
   Genes: 1213725.3.739_45.peg

7. Glyceraldehyde-3-Phosphate Dehydrogenase, EC 1.2.1.12, 1.2.1.59
   Glyceraldehyde 3-phosphate + NAD+ + phosphate <-> 3-Phospho-D-glyceroyl phosphate + H+ + NADH  (cytosol)

8. Acylphosphatase, EC 3.6.1.7
   3-Phospho-D-glyceroyl phosphate + H2O -> 3-Phospho-D-glycerate + H+ + phosphate  (cytosol)
   Genes: B461_RS14625

9. Phosphoglycerate Kinase, EC 2.7.2.3
   3-Phospho-D-glycerate + ATP <-> 3-Phospho-D-glyceroyl phosphate + ADP  (cytosol)
   Genes: 1213725.3.738_30.peg

10. D-Glyceraldehyde-3-phosphate:NADP+ oxidoreductase(phosphorylating), EC 1.2.1.13, 1.2.1.59
   Glyceraldehyde 3-phosphate + NADP+ + phosphate <-> 3-Phospho-D-glyceroyl phosphate + H+ + NADPH  (cytosol)
   Genes: 1213725.3.1584_15.peg or 1213725.3.1815_12.peg

11. Phosphoglycerate Mutase, EC 5.4.2.1, 5.4.2.11, 5.4.2.12
   D-Glycerate 2-phosphate <-> 3-Phospho-D-glycerate  (cytosol)
   Genes: 1213725.3.2332_33.peg or 1213725.3.740_34.peg

12. Fructose-Bisphosphatase, EC 3.1.3.11
   D-Fructose 1,6-bisphosphate + H2O -> D-Fructose 6-phosphate + phosphate  (cytosol)
   Genes: 1213725.3.2428_9.peg

13. Glucose-6-Phosphate Isomerase, EC 5.3.1.9
   D-Glucose 6-phosphate <-> D-Fructose 6-phosphate  (cytosol)
   Genes: 1213725.3.857_27.peg

14. Phosphoglucomutase, EC 5.4.2.2, 5.4.2.5, 5.4.2.8
   D-Glucose 1-phosphate <-> D-Glucose 6-phosphate  (cytosol)

15. Salicin 6 phosphate glucohydrolase, EC 3.2.1.86
   H2O + Salicin 6-phosphate -> 2-(Hydroxymethyl)phenol + beta-D-glucose 6-phosphate  (cytosol)
   Genes: B461_RS05220

16. Arbutin 6-phosphate glucohydrolase, EC 3.2.1.86
   Arbutin 6-phosphate + H2O -> D-Glucose 6-phosphate + Hydroquinone  (cytosol)
   Genes: B461_RS05220

17. Arbutin 6-phosphate glucohydrolase, EC 3.2.1.86
   Arbutin 6-phosphate + H2O -> beta-D-glucose 6-phosphate + Hydroquinone  (cytosol)
   Genes: B461_RS05220

18. alcohol dehydrogenase (ethanol), EC 1.1.1.1, 1.1.1.71
   Ethanol + NAD+ <-> Acetaldehyde + H+ + NADH  (cytosol)
   Genes: B461_RS04635 or B461_RS10995

19. Aldehyde Dehydrogenase (Acetaldehyde, NAD), EC 1.2.1.3, 1.2.1.5
   Acetaldehyde + H2O + NAD+ -> Acetate + 2 H+ + NADH  (cytosol)
   Genes: B461_RS06360 or B461_RS17310

20. Acetyl Coenzyme A Synthetase, EC 6.2.1.1
   Acetate + ATP + CoA -> Acetyl-CoA + AMP + Diphosphate  (cytosol)
   Genes: B461_RS16205

21. pyruvate dehydrogenase (dihydrolipoamide) reversible, EC 2.3.1.12
   S-Acetyldihydrolipoamide + CoA <-> Acetyl-CoA + dihydrolipoamide  (cytosol)
   Genes: B461_RS13090

22. pyruvate dehydrogenase (dihydrolipoamide dehydrogenase), EC 1.8.1.4
   dihydrolipoamide + NAD+ -> H+ + lipoamide + NADH  (cytosol)
   Genes: B461_RS15175 or B461_RS13095 or B461_RS10940

23. Thiamin diphosphate carboxylase
   Acetaldehyde + Thiamine diphosphate <-> Hydroxy ethyl Thiamin diphosphate  (cytosol)
   Genes: B461_RS04830

24. aldehyde dehydrogenase D glyceraldehyde NAD
   D-Glyceraldehyde + H2O + NAD+ -> D-glycerate + 2 H+ + NADH  (cytosol)
   Genes: B461_RS17310 or B461_RS06360

25. 6-phospho-beta-glucosidase, EC 3.2.1.86
   6-Phospho-beta-D-glucosyl-(1,4)-D-glucose + H2O -> D-Glucose 6-phosphate + D-glucose  (cytosol)
   Genes: B461_RS05220

26. aldose 1-epimerase (glucose), reversible, EC 5.1.3.3
   beta D-glucose <-> D-glucose  (cytosol)
   Genes: B461_RS07420

27. Hexokinase (D-Glucose:ATP), EC 2.7.1.1, 2.7.1.2
   ATP + D-glucose -> ADP + D-Glucose 6-phosphate + H+  (cytosol)
   Genes: B461_RS15315

28. Enolase, EC 4.2.1.11
   D-Glycerate 2-phosphate <-> H2O + Phosphoenolpyruvate  (cytosol)
   Genes: 1213725.3.741_3.peg

29. Pyruvate Kinase, EC 2.7.1.40
   ADP + H+ + Phosphoenolpyruvate -> ATP + Pyruvate  (cytosol)
   Genes: 1213725.3.1594_36.peg

30. L-Lactate Dehydrogenase, EC 1.1.1.27
   L-lactate + NAD+ <-> H+ + NADH + Pyruvate  (cytosol)
   Genes: B461_RS08695 or B461_RS05095

31. fructose-1-phosphate kinase, EC 2.7.1.56
   ATP + D-Fructose 1-phosphate -> ADP + D-Fructose 1,6-bisphosphate + H+  (cytosol)
   Genes: B461_RS11485 and B461_RS06730

32. ATPD-glucose 6-phosphotransferase, EC 2.7.1.1
   ATP + beta D-glucose -> ADP + beta-D-glucose 6-phosphate + H+  (cytosol)
   Genes: B461_RS15315

33. Phosphofructokinase, EC 2.7.1.11
   ATP + D-Tagatose 6-phosphate -> ADP + H+ + D-Tagatose 1,6-biphosphate  (cytosol)
   Genes: (B461_RS06730 and B461_RS11485) or B461_RS16035